Biosynthesis of nucleotide sugars - Mannheimia bovis
KEGG pathway mbos01250
Organism: Mannheimia bovis (Prokaryotes > Bacteria > other Gammaproteobacteria > Mannheimia)
Derived from the reference map by orthology, which does not show that the pathway is active here.
Class: Pathway map

[UDP-MurNAc biosynthesis, Fru-6P => UDP-MurNAc (module M00995, complete in this genome)]
1. D-Fructose 6-phosphate => D-Glucosamine 6-phosphate. L-Glutamine + D-Fructose 6-phosphate <=> L-Glutamate + D-Glucosamine 6-phosphate (R00768, EC 2.6.1.16). Catalysed by glutamine---fructose-6-phosphate transaminase (isomerizing): glmS (ICJ55_01880).
2. D-Glucosamine 6-phosphate => alpha-D-Glucosamine 1-phosphate. alpha-D-Glucosamine 1-phosphate <=> D-Glucosamine 6-phosphate (R02060, EC 5.4.2.10). Catalysed by phosphoglucosamine mutase: glmM (ICJ55_01060).
3. alpha-D-Glucosamine 1-phosphate => N-Acetyl-alpha-D-glucosamine 1-phosphate. Acetyl-CoA + alpha-D-Glucosamine 1-phosphate <=> CoA + N-Acetyl-alpha-D-glucosamine 1-phosphate (R05332, EC 2.3.1.157). Catalysed by bifunctional UDP-N-acetylglucosamine pyrophosphorylase / glucosamine-1-phosphate N-acetyltransferase: glmU (ICJ55_07440).
4. N-Acetyl-alpha-D-glucosamine 1-phosphate => UDP-N-acetyl-alpha-D-glucosamine. UTP + N-Acetyl-alpha-D-glucosamine 1-phosphate <=> Diphosphate + UDP-N-acetyl-alpha-D-glucosamine (R00416, EC 2.7.7.23). Catalysed by bifunctional UDP-N-acetylglucosamine pyrophosphorylase / glucosamine-1-phosphate N-acetyltransferase: glmU.
5. UDP-N-acetyl-alpha-D-glucosamine => UDP-N-acetyl-3-(1-carboxyvinyl)-D-glucosamine. Phosphoenolpyruvate + UDP-N-acetyl-alpha-D-glucosamine <=> UDP-N-acetyl-3-(1-carboxyvinyl)-D-glucosamine + Orthophosphate (R00660, EC 2.5.1.7). Catalysed by UDP-N-acetylglucosamine 1-carboxyvinyltransferase: murA (ICJ55_04710).
6. UDP-N-acetyl-3-(1-carboxyvinyl)-D-glucosamine => UDP-N-acetylmuramate. UDP-N-acetylmuramate + NAD+ <=> UDP-N-acetyl-3-(1-carboxyvinyl)-D-glucosamine + NADH + H+ (R03191, EC 1.3.1.98). Catalysed by UDP-N-acetylmuramate dehydrogenase: murB (ICJ55_03240). Alternatively: UDP-N-acetylmuramate + NADP+ <=> UDP-N-acetyl-3-(1-carboxyvinyl)-D-glucosamine + NADPH + H+ (R03192, EC 1.3.1.98). Catalysed by UDP-N-acetylmuramate dehydrogenase: murB.

[ADP-LDmanHep biosynthesis, sedoheptulose-7P => ADP-LDmanHep (module M00064, complete in this genome)]
1. Sedoheptulose 7-phosphate <=> D-glycero-beta-D-manno-Heptose 7-phosphate (R05645, EC 5.3.1.28). Catalysed by D-sedoheptulose 7-phosphate isomerase: lpcA (ICJ55_08455).
2. D-glycero-beta-D-manno-Heptose 7-phosphate => D-glycero-beta-D-manno-Heptose 1,7-bisphosphate. ATP + D-glycero-beta-D-manno-Heptose 7-phosphate <=> ADP + D-glycero-beta-D-manno-Heptose 1,7-bisphosphate (R05646, EC 2.7.1.167). Catalysed by D-beta-D-heptose 7-phosphate kinase / D-beta-D-heptose 1-phosphate adenosyltransferase: hldE (ICJ55_09090).
3. D-glycero-beta-D-manno-Heptose 1,7-bisphosphate => D-glycero-beta-D-manno-Heptose 1-phosphate. D-glycero-beta-D-manno-Heptose 1,7-bisphosphate + H2O <=> D-glycero-beta-D-manno-Heptose 1-phosphate + Orthophosphate (R05647, EC 3.1.3.82). Catalysed by D-glycero-D-manno-heptose 1,7-bisphosphate phosphatase: gmhB (ICJ55_09025).
4. D-glycero-beta-D-manno-Heptose 1-phosphate => ADP-D-glycero-beta-D-manno-heptose. ATP + D-glycero-beta-D-manno-Heptose 1-phosphate <=> Diphosphate + ADP-D-glycero-beta-D-manno-heptose (R05644, EC 2.7.7.70). Catalysed by D-beta-D-heptose 7-phosphate kinase / D-beta-D-heptose 1-phosphate adenosyltransferase: hldE.
5. ADP-D-glycero-beta-D-manno-heptose <=> ADP-L-glycero-beta-D-manno-heptose (R05176, EC 5.1.3.20). Catalysed by ADP-L-glycero-D-manno-heptose 6-epimerase: rfaD (ICJ55_01470).

[CMP-KDO biosynthesis, ribulose-5P => CMP-KDO (module M00063, complete in this genome)]
1. D-Ribulose 5-phosphate => D-Arabinose 5-phosphate. D-Arabinose 5-phosphate <=> D-Ribulose 5-phosphate (R01530, EC 5.3.1.13). Catalysed by arabinose-5-phosphate isomerase: ICJ55_02030.
2. D-Arabinose 5-phosphate => 3-Deoxy-D-manno-octulosonate 8-phosphate. 3-Deoxy-D-manno-octulosonate 8-phosphate + Orthophosphate <=> Phosphoenolpyruvate + D-Arabinose 5-phosphate + H2O (R03254, EC 2.5.1.55). Catalysed by 2-dehydro-3-deoxyphosphooctonate aldolase (KDO 8-P synthase): kdsA (ICJ55_10380).
3. 3-Deoxy-D-manno-octulosonate 8-phosphate => 3-Deoxy-D-manno-octulosonate. 3-Deoxy-D-manno-octulosonate 8-phosphate + H2O <=> 3-Deoxy-D-manno-octulosonate + Orthophosphate (R03350, EC 3.1.3.45). Catalysed by 3-deoxy-D-manno-octulosonate 8-phosphate phosphatase (KDO 8-P phosphatase): ICJ55_01125.
4. 3-Deoxy-D-manno-octulosonate => CMP-3-deoxy-D-manno-octulosonate. CTP + 3-Deoxy-D-manno-octulosonate <=> Diphosphate + CMP-3-deoxy-D-manno-octulosonate (R03351, EC 2.7.7.38). Catalysed by 3-deoxy-manno-octulosonate cytidylyltransferase (CMP-KDO synthetase): kdsB (ICJ55_10480).

[CMP-Neu5Ac biosynthesis, bacteria, UDP-GlcNAc => CMP-Neu5Ac (module M00922, complete in this genome)]
1. UDP-N-acetyl-alpha-D-glucosamine => N-Acetyl-D-mannosamine. UDP-N-acetyl-alpha-D-glucosamine + H2O <=> N-Acetyl-D-mannosamine + UDP (R00414, EC 3.2.1.183). Catalysed by UDP-N-acetylglucosamine 2-epimerase (hydrolysing): neuC (ICJ55_05345).
2. N-Acetyl-D-mannosamine => N-Acetylneuraminate. N-Acetylneuraminate + Orthophosphate <=> N-Acetyl-D-mannosamine + Phosphoenolpyruvate + H2O (R01804, EC 2.5.1.56). Catalysed by N-acetylneuraminate synthase: neuB (ICJ55_05335).
3. N-Acetylneuraminate <=> CMP-N-acetylneuraminate. CTP + N-Acetylneuraminate <=> Diphosphate + CMP-N-acetylneuraminate (R01117, EC 2.7.7.43). Catalysed by N-acylneuraminate cytidylyltransferase: ICJ55_05340.

[UDP-Gal biosynthesis, Gal => UDP-Gal (module M00554, complete in this genome)]
1. alpha-D-Galactose => alpha-D-Galactose 1-phosphate. ATP + alpha-D-Galactose <=> ADP + alpha-D-Galactose 1-phosphate (R01092, EC 2.7.1.6). Catalysed by galactokinase: galK (ICJ55_09795).
2. alpha-D-Galactose 1-phosphate => UDP-alpha-D-galactose. UDP-glucose + alpha-D-Galactose 1-phosphate <=> D-Glucose 1-phosphate + UDP-alpha-D-galactose (R00955, EC 2.7.7.12). Catalysed by UDPglucose--hexose-1-phosphate uridylyltransferase: galT (ICJ55_09790).

[UDP-ManNAcA biosynthesis, UDP-GlcNAc => UDP-ManNAcA (module M01014, complete in this genome)]
1. UDP-N-acetyl-alpha-D-glucosamine <=> UDP-N-acetyl-D-mannosamine (R00420, EC 5.1.3.14). Catalysed by UDP-N-acetylglucosamine 2-epimerase (non-hydrolysing): wecB (ICJ55_01180).
2. UDP-N-acetyl-D-mannosamine => UDP-N-acetyl-D-mannosaminouronate. UDP-N-acetyl-D-mannosamine + 2 NAD+ + H2O <=> UDP-N-acetyl-D-mannosaminouronate + 2 NADH + 2 H+ (R03317, EC 1.1.1.336). Catalysed by UDP-N-acetyl-D-mannosaminuronic acid dehydrogenase: wecC (ICJ55_01375).

[UDP-Galf biosynthesis, UDP-Glc => UDP-Galf (module M01004, complete in this genome)]
1. UDP-glucose <=> UDP-alpha-D-galactose (R00291, EC 5.1.3.2). Catalysed by UDP-glucose 4-epimerase: galE (ICJ55_10535).
2. UDP-alpha-D-galactose <=> UDP-alpha-D-galactofuranose (R00505, EC 5.4.99.9). Catalysed by UDP-galactopyranose mutase: glf (ICJ55_01195).

[dTDP-D-Fuc4NAc biosynthesis, Glc-1P => dTDP-D-Fuc4NAc (module M01025, partly present)]
1. D-Glucose 1-phosphate => dTDP-glucose. Reaction R02328. No gene is listed for this step.
2. dTDP-glucose => dTDP-4-oxo-6-deoxy-D-glucose. dTDP-glucose <=> dTDP-4-oxo-6-deoxy-D-glucose + H2O (R06513, EC 4.2.1.46). Catalysed by dTDP-glucose 4,6-dehydratase: rfbB (ICJ55_01205).
3. dTDP-4-oxo-6-deoxy-D-glucose => dTDP-4-amino-4,6-dideoxy-D-galactose. dTDP-4-amino-4,6-dideoxy-D-galactose + 2-Oxoglutarate <=> dTDP-4-oxo-6-deoxy-D-glucose + L-Glutamate (R04438, EC 2.6.1.59). Catalysed by dTDP-4-amino-4,6-dideoxygalactose transaminase: rffA (ICJ55_01365).
4. dTDP-4-amino-4,6-dideoxy-D-galactose => dTDP-4-acetamido-4,6-dideoxy-alpha-D-galactose. Acetyl-CoA + dTDP-4-amino-4,6-dideoxy-D-galactose <=> CoA + dTDP-4-acetamido-4,6-dideoxy-alpha-D-galactose (R10142, EC 2.3.1.210). Catalysed by dTDP-4-amino-4,6-dideoxy-D-galactose acyltransferase: rffC (ICJ55_01370).

[GDP-DDmanHep biosynthesis, sedoheptulose-7P => GDP-DDmanHep (module M01028, partly present)]
1. Sedoheptulose 7-phosphate <=> D-glycero-alpha-D-manno-Heptose 7-phosphate (R09769, EC 5.3.1.28). Catalysed by D-sedoheptulose 7-phosphate isomerase: lpcA.
2. D-glycero-alpha-D-manno-Heptose 7-phosphate => D-glycero-alpha-D-manno-Heptose 1,7-bisphosphate. Reaction R09770. No gene is listed for this step.
3. D-glycero-alpha-D-manno-Heptose 1,7-bisphosphate => D-glycero-alpha-D-manno-Heptose 1-phosphate. D-glycero-alpha-D-manno-Heptose 1,7-bisphosphate + H2O <=> D-glycero-alpha-D-manno-Heptose 1-phosphate + Orthophosphate (R09771, EC 3.1.3.83). Catalysed by D-glycero-D-manno-heptose 1,7-bisphosphate phosphatase: gmhB.
4. D-glycero-alpha-D-manno-Heptose 1-phosphate => GDP-D-glycero-alpha-D-manno-heptose. Reaction R09772. No gene is listed for this step.

[Further reactions]
N-Acetyl-D-mannosamine 6-phosphate => N-Acetylneuraminate 9-phosphate. N-Acetylneuraminate 9-phosphate + Orthophosphate <=> N-Acetyl-D-mannosamine 6-phosphate + Phosphoenolpyruvate + H2O (R04435, EC 2.5.1.56). Catalysed by N-acetylneuraminate synthase: neuB.
D-Mannose 6-phosphate <=> D-Mannose 1-phosphate (R01818, EC 5.4.2.8). Catalysed by phosphomannomutase: ICJ55_02230, ICJ55_08295.
1,6-Anhydro-N-acetyl-beta-muramate => N-Acetylmuramic acid 6-phosphate. ATP + 1,6-Anhydro-N-acetyl-beta-muramate + H2O <=> ADP + N-Acetylmuramic acid 6-phosphate (R12755, EC 2.7.1.170). Catalysed by anhydro-N-acetylmuramic acid kinase: ICJ55_09015.
D-Glucose 1-phosphate => UDP-glucose. UTP + D-Glucose 1-phosphate <=> Diphosphate + UDP-glucose (R00289, EC 2.7.7.9). Catalysed by UTP--glucose-1-phosphate uridylyltransferase: galU (ICJ55_08290).
N-Acetyl-D-glucosamine => N-Acetyl-D-glucosamine 6-phosphate. ATP + N-Acetyl-D-glucosamine <=> ADP + N-Acetyl-D-glucosamine 6-phosphate (R01201, EC 2.7.1.59). Catalysed by N-acetylglucosamine kinase: nagK (ICJ55_06305).
D-Glucose 1-phosphate => ADP-glucose. ATP + D-Glucose 1-phosphate <=> Diphosphate + ADP-glucose (R00948, EC 2.7.7.27). Catalysed by glucose-1-phosphate adenylyltransferase: glgC (ICJ55_06205).
alpha-D-Glucose 6-phosphate <=> D-Fructose 6-phosphate (R13199, EC 5.3.1.9). Catalysed by glucose-6-phosphate isomerase: pgi (ICJ55_05285).
UDP-L-arabinose <=> UDP-L-arabinofuranose (R09009, EC 5.4.99.9). Catalysed by UDP-galactopyranose mutase: glf.
D-Fructose => D-Fructose 6-phosphate. ATP + D-Fructose <=> ADP + D-Fructose 6-phosphate (R00760, EC 2.7.1.4). Catalysed by fructokinase: ICJ55_01265.

[Modules complete in this genome]
CMP-KDO biosynthesis, ribulose-5P => CMP-KDO (M00063)
ADP-LDmanHep biosynthesis, sedoheptulose-7P => ADP-LDmanHep (M00064)
UDP-Gal biosynthesis, Gal => UDP-Gal (M00554)
CMP-Neu5Ac biosynthesis, bacteria, UDP-GlcNAc => CMP-Neu5Ac (M00922)
UDP-GlcNAc biosynthesis, prokaryotes, Fru-6P => UDP-GlcNAc (M00909)
UDP-MurNAc biosynthesis, Fru-6P => UDP-MurNAc (M00995)
UDP-ManNAcA biosynthesis, UDP-GlcNAc => UDP-ManNAcA (M01014)
UDP-Galf biosynthesis, UDP-Glc => UDP-Galf (M01004)
